Peptide metabolism in Clostridioides difficile CIP 107932
Subsystem of AGORA2 Clostridioides difficile CIP 107932, a genome-scale metabolic model of Clostridioides difficile CIP 107932, version 2.01. It holds 18 reactions and 7 genes.

1. Hydrolysis of L-alanyl-L-aspartate, EC 3.4.11.23
   L-alanyl-L-aspartate + H2O ⇌ L-alanine + L-aspartate  (cytosol)
   Genes: (EAA_RS0208170 or EAA_RS0200700) or EAA_RS0206220 or (EAA_RS0212465 or EAA_RS0211705 or EAA_RS0213080) or EAA_RS0203625

2. Hydrolysis of L-alanyl-L-glutamine, EC 3.4.11.23
   L-alanyl-L-glutamine + H2O ⇌ L-alanine + L-glutamine  (cytosol)
   Genes: (EAA_RS0200700 or EAA_RS0208170) or EAA_RS0206220 or (EAA_RS0211705 or EAA_RS0212465 or EAA_RS0213080) or EAA_RS0203625

3. Hydrolysis of L-alanyl-L-glutamate, EC 3.4.11.23
   L-alanyl-L-glutamate + H2O ⇌ L-alanine + L-glutamate  (cytosol)
   Genes: (EAA_RS0200700 or EAA_RS0208170) or EAA_RS0206220 or (EAA_RS0211705 or EAA_RS0212465 or EAA_RS0213080) or EAA_RS0203625

4. Hydrolysis of L-alanylglycine, EC 3.4.11.23
   L-alanylglycine + H2O ⇌ L-alanine + Glycine  (cytosol)
   Genes: (EAA_RS0208170 or EAA_RS0200700) or EAA_RS0206220 or (EAA_RS0213080 or EAA_RS0212465 or EAA_RS0211705) or EAA_RS0203625

5. Hydrolysis of L-alanyl-L-histidine, EC 3.4.11.23
   L-alanyl-L-histidine + H2O ⇌ L-alanine + L-histidine  (cytosol)
   Genes: (EAA_RS0200700 or EAA_RS0208170) or EAA_RS0206220 or (EAA_RS0213080 or EAA_RS0212465 or EAA_RS0211705) or EAA_RS0203625

6. Hydrolysis of L-alanyl-L-leucine, EC 3.4.11.23
   L-alanyl-L-leucine + H2O ⇌ L-alanine + L-leucine  (cytosol)
   Genes: (EAA_RS0200700 or EAA_RS0208170) or EAA_RS0206220 or (EAA_RS0211705 or EAA_RS0212465 or EAA_RS0213080) or EAA_RS0203625

7. Hydrolysis of L-alanyl-L-threonine, EC 3.4.11.23
   L-alanyl-L-threonine + H2O ⇌ L-alanine + L-threonine  (cytosol)
   Genes: (EAA_RS0208170 or EAA_RS0200700) or EAA_RS0206220 or (EAA_RS0211705 or EAA_RS0212465 or EAA_RS0213080) or EAA_RS0203625

8. Hydrolysis of L-methionyl-L-alanine, EC 3.4.11.23
   H2O + L-methionyl-L-alanine ⇌ L-alanine + L-methionine  (cytosol)
   Genes: (EAA_RS0208170 or EAA_RS0200700) or EAA_RS0206220 or (EAA_RS0213080 or EAA_RS0211705 or EAA_RS0212465) or EAA_RS0203625

9. Hydrolysis of Glycyl-L-methionine, EC 3.4.11.23
   Glycyl-L-methionine + H2O ⇌ Glycine + L-methionine  (cytosol)
   Genes: (EAA_RS0208170 or EAA_RS0200700) or EAA_RS0206220 or (EAA_RS0213080 or EAA_RS0211705 or EAA_RS0212465) or EAA_RS0203625

10. Hydrolysis of Glycyl-L-asparagine, EC 3.4.11.23
   Glycyl-L-asparagine + H2O ⇌ L-asparagine + Glycine  (cytosol)
   Genes: (EAA_RS0200700 or EAA_RS0208170) or EAA_RS0206220 or (EAA_RS0211705 or EAA_RS0212465 or EAA_RS0213080) or EAA_RS0203625

11. Hydrolysis of Glycyl-L-aspartate, EC 3.4.11.23
   Glycyl-L-aspartate + H2O ⇌ L-aspartate + Glycine  (cytosol)
   Genes: (EAA_RS0208170 or EAA_RS0200700) or EAA_RS0206220 or (EAA_RS0213080 or EAA_RS0212465 or EAA_RS0211705) or EAA_RS0203625

12. Hydrolysis of Glycyl-L-glutamine, EC 3.4.11.23
   Glycyl-L-glutamine + H2O ⇌ L-glutamine + Glycine  (cytosol)
   Genes: (EAA_RS0208170 or EAA_RS0200700) or EAA_RS0206220 or (EAA_RS0213080 or EAA_RS0212465 or EAA_RS0211705) or EAA_RS0203625

13. Hydrolysis of Glycyl-L-glutamate, EC 3.4.11.23
   Glycyl-L-glutamate + H2O ⇌ L-glutamate + Glycine  (cytosol)
   Genes: (EAA_RS0200700 or EAA_RS0208170) or EAA_RS0206220 or (EAA_RS0211705 or EAA_RS0212465 or EAA_RS0213080) or EAA_RS0203625

14. Hydrolysis of Glycylleucine, EC 3.4.11.2
   Glycylleucine + H2O ⇌ Glycine + L-leucine  (cytosol)
   Genes: (EAA_RS0208170 or EAA_RS0200700) or EAA_RS0206220 or (EAA_RS0213080 or EAA_RS0211705 or EAA_RS0212465) or EAA_RS0203625

15. Hydrolysis of Glycylphenylalanine, EC 3.4.11.2
   Glycylphenylalanine + H2O ⇌ Glycine + L-phenylalanine  (cytosol)
   Genes: (EAA_RS0200700 or EAA_RS0208170) or EAA_RS0206220 or (EAA_RS0212465 or EAA_RS0211705 or EAA_RS0213080) or EAA_RS0203625

16. Hydrolysis of Prolylglycine, EC 3.4.13.18
   Glycylproline + H2O ⇌ Glycine + L-proline  (cytosol)
   Genes: (EAA_RS0208170 or EAA_RS0200700) or EAA_RS0206220 or (EAA_RS0211705 or EAA_RS0212465 or EAA_RS0213080) or EAA_RS0203625

17. Hydrolysis of Glycyl-L-tyrosine, EC 3.4.11.23
   Glycyl-L-tyrosine + H2O ⇌ Glycine + L-tyrosine  (cytosol)
   Genes: (EAA_RS0208170 or EAA_RS0200700) or EAA_RS0206220 or (EAA_RS0212465 or EAA_RS0211705 or EAA_RS0213080) or EAA_RS0203625

18. Gly-Cys aminopeptidase
   Gly-Cys + H2O → L-cysteine + Glycine  (cytosol)
   Genes: (EAA_RS0208170 or EAA_RS0200700) or EAA_RS0206220 or (EAA_RS0211705 or EAA_RS0212465 or EAA_RS0213080) or EAA_RS0203625

Genes: EAA_RS0208170, EAA_RS0200700, EAA_RS0206220, EAA_RS0212465, EAA_RS0211705, EAA_RS0213080, EAA_RS0203625